One subsystem of sf301 (PaulineGHG/aucomana), a genome-scale metabolic model of an organism or community that the file does not name: 11 reactions and 16 genes.

1. fructose-bisphosphate aldolase, class II
   β-D-fructose 1,6-bisphosphate ⇌ glycerone phosphate + D-glyceraldehyde 3-phosphate  (cytosol)
   Genes: (SF2910) or (SF2159) or (SF1450)

2. Sedoheptulose 1,7-bisphosphate D-glyceraldehyde-3-phosphate-lyase
   D-sedoheptulose 1,7-bisphosphate ⇌ glycerone phosphate + D-erythrose 4-phosphate  (cytosol)
   Genes: (SF2910) or (SF2159)

3. triosephosphate isomerase
   D-glyceraldehyde 3-phosphate ⇌ glycerone phosphate  (cytosol)
   Genes: SF3997

4. transketolase 2 isozyme
   D-erythrose 4-phosphate + D-xylulose 5-phosphate ⇌ β-D-fructofuranose 6-phosphate + D-glyceraldehyde 3-phosphate  (cytosol)
   Genes: (SF2507) or (SF2925)

5. transketolase 2 isozyme
   D-sedoheptulose 7-phosphate + D-glyceraldehyde 3-phosphate ⇌ D-ribose 5-phosphate + D-xylulose 5-phosphate  (cytosol)
   Genes: (SF2507) or (SF2925)

6. ribosephosphate isomerase
   D-ribose 5-phosphate ⇌ D-ribulose 5-phosphate  (cytosol)
   Genes: SF2899

7. probable phosphoribulokinase
   ATP + D-ribulose 5-phosphate ⇌ D-ribulose-1,5-bisphosphate + ADP + H+  (cytosol)
   Genes: SF3374

8. D-ribulose-5-phosphate 3-epimerase
   D-ribulose 5-phosphate ⇌ D-xylulose 5-phosphate  (cytosol)
   Genes: SF3404

9. fructose-bisphosphatase
   β-D-fructose 1,6-bisphosphate + H2O → phosphate + β-D-fructofuranose 6-phosphate  (cytosol)
   Genes: (SF4258) or (SF4003) or (SF2920) or (SF0538)

10. phosphoglycerate kinase
   3-phospho-D-glycerate + ATP ⇌ ADP + 3-phospho-D-glyceroyl phosphate  (cytosol)
   Genes: SF2911

11. glyceraldehyde-3-phosphate dehydrogenase A
   3-phospho-D-glyceroyl phosphate + NADPH + H+ → NADP+ + D-glyceraldehyde 3-phosphate + phosphate  (cytosol)
   Genes: (SF1444) or (SF1795)

Genes: SF1444, SF1795, SF2507, SF2925, SF2910, SF2159, SF1450, SF4258, SF4003, SF2920, SF0538, SF2911, SF3374, SF2899, SF3404, SF3997

Subsystem: Calvin-Benson-Bassham cycle